model_synecho (BioSystemsUM/biomeneco): Nitrogen metabolism
Organism: an organism or community that the file does not name
10 reactions and 14 genes.

- 6 Reduced ferredoxin + 6 H+ + Nitrite → Ammonia + 6 Oxidized ferredoxin + 2 H2O in the cytoplasmic. Nitrite + 6 H+ + 6 Reduced ferredoxin => 2 H2O + Ammonia + 6 Oxidized ferredoxin (EC 1.7.7.1), encoded by WP_010873675.1.
- HCO3- + Cyanate + H+ ⇌ CO2 + Carbamate in the cytoplasmic. Cyanate + H+ + HCO3- <=> CO2 + Carbamate (EC 4.2.1.104), encoded by WP_010873676.1.
- ATP + Carbamate ⇌ ADP + Carbamoyl phosphate in the cytoplasmic. ATP + Carbamate <=> ADP + Carbamoyl phosphate (EC 6.3.5.5, 2.7.2.2), encoded by WP_010874333.1 or WP_010874177.1 or WP_010873630.1 or WP_010871540.1.
- Carbamate + H+ → Ammonia + CO2 in the cytoplasmic. Carbamate => Ammonia + CO2 (EC 4.2.1.104, 3.5.1.110), encoded by WP_010873676.1.
- HCO3- + H+ ⇌ CO2 + H2O in the cytoplasmic. HCO3- + H+ <=> CO2 + H2O (EC 4.2.1.1), encoded by WP_041426032.1 or WP_010872789.1.
- L-Glutamine + 2 Reduced ferredoxin + 2-Oxoglutarate + 2 H+ → 2 Oxidized ferredoxin + 2 L-Glutamate in the cytoplasmic. 2-Oxoglutarate + L-Glutamine + 2 H+ + 2 Reduced ferredoxin => 2 L-Glutamate + 2 Oxidized ferredoxin (EC 1.4.7.1), encoded by WP_010871646.1 or WP_010874175.1.
- NAD+ + 2 L-Glutamate ⇌ L-Glutamine + NADH + 2-Oxoglutarate + H+ in the cytoplasmic. 2 L-Glutamate + NAD+ <=> L-Glutamine + 2-Oxoglutarate + NADH + H+ (EC 1.4.1.14), encoded by WP_010871407.1.
- NADP+ + L-Glutamate + H2O ⇌ NADPH + Ammonia + 2-Oxoglutarate + H+ in the cytoplasmic. L-Glutamate + NADP+ + H2O <=> 2-Oxoglutarate + Ammonia + NADPH + H+ (EC 1.4.1.4, 1.4.1.13, 1.4.1.3), encoded by WP_010873980.1.
- NAD+ + L-Glutamate + H2O ⇌ Ammonia + NADH + 2-Oxoglutarate + H+ in the cytoplasmic. L-Glutamate + NAD+ + H2O <=> 2-Oxoglutarate + Ammonia + NADH + H+ (EC 1.4.1.2, 1.4.1.3, 1.4.1.14), encoded by WP_010873980.1 or WP_010871407.1.
- Ammonia + ATP + L-Glutamate → L-Glutamine + ADP + Orthophosphate + H+ in the cytoplasmic. ATP + L-Glutamate + Ammonia => ADP + Orthophosphate + L-Glutamine (EC 6.3.1.2), encoded by WP_010871683.1 or WP_010873133.1.